AGORA2 Escherichia coli EC1738: Pentose and glucuronate interconversions
Organism: Escherichia coli EC1738
27 reactions and 44 genes.

- D-ribulose 5-phosphate(2-) ⇌ D-Arabinose 5-phosphate in the cytosol. arabinose-5-phosphate isomerase (EC 5.3.1.13), encoded by ECEC1738_RS05740 or ECEC1738_RS07850. MetaNetX MNXR300.
- L-arabinitol + NAD+ ⇌ L-arabinose + H+ + NADH in the cytosol. L-Arabitol:NAD+ 1-oxidoreductase, encoded by WP_001186359.1.
- L-arabinitol + NADP+ ⇌ L-arabinose + H+ + NADPH in the cytosol. L-arabinitol:NADP oxidoreductase (EC 1.1.1.21), encoded by WP_001186359.1. MetaNetX MNXR757.
- L-arabinose ⇌ L-Ribulose in the cytosol. L-arabinose isomerase (EC 5.3.1.4), encoded by (WP_000151715.1 or ECEC1738_RS23730) or (WP_001170658.1 or ECEC1738_RS11780 or ECEC1738_RS11865 or ECEC1738_RS14380). MetaNetX MNXR5440.
- D-Altronate → 2-Dehydro-3-deoxy-D-gluconate + H2O in the cytosol. altronate hydrolase (EC 4.2.1.7), encoded by WP_001199352.1 or ECEC1738_RS06275. MetaNetX MNXR686.
- 2-Dehydro-3-deoxy-D-gluconate + ATP → 2-Dehydro-3-deoxy-D-gluconate 6-phosphate + ADP + H+ in the cytosol. 2-dehydro-3-deoxygluconokinase (EC 2.7.1.178, 2.7.1.45), encoded by ECEC1738_RS04100.
- 2-Dehydro-3-deoxy-D-gluconate + NAD+ ⇌ 2,5-Diketo-3-deoxy-D-gluconate + H+ + NADH in the cytosol. 2-deoxy-D-gluconate 3-dehydrogenase, encoded by WP_000603526.1 or ECEC1738_RS07855.
- 2-Deoxy-D-gluconate + NAD+ ⇌ 3-Dehydro-2-deoxy-D-gluconate + H+ + NADH in the cytosol. 2-deoxy-D-gluconate 3-dehydrogenase, encoded by ECEC1738_RS07855 or WP_000603526.1.
- D-ribose ⇌ D-ribulose in the cytosol. D ribose aldose ketose isomerase, encoded by ECEC1738_RS16190. MetaNetX MNXR71594.
- L-Galactono-1,4-lactone + O2 ⇌ L-ascorbate + Hydrogen peroxide + H+ in the cytosol. L-Galactono-1,4-lactone:oxygen 3-oxidoreductase, encoded by WP_000853959.1.
- gamma-D-Galactonolactone + H2O ⇌ D-Galactonate + H+ in the cytosol. D-Galactono-1,4-lactone hydroxyacylhydrolase, encoded by WP_000635546.1.
- ATP + D-Galacturonate ⇌ ADP + D-Galacturonate 1-phosphate in the cytosol. ATP:D-galacturonate 1-phosphotransferase, encoded by WP_001295424.1.
- D-glucuronate ⇌ D-Fructuronate in the cytosol. glucuronate isomerase (D-glucuronate) (EC 5.3.1.12), encoded by WP_000187445.1 or ECEC1738_RS06270. MetaNetX MNXR2849.
- D-Mannonate + NAD+ ⇌ D-Fructuronate + H+ + NADH in the cytosol. Mannonate oxidoreductase (EC 1.1.1.57), encoded by (ECEC1738_RS24460 or ECEC1738_RS14880) or WP_000208194.1. MetaNetX MNXR3421.
- D-Galacturonate ⇌ D-Tagaturonate in the cytosol. glucuronate isomerase (D-galacturonate) (EC 5.3.1.12), encoded by WP_000187445.1 or ECEC1738_RS06270. MetaNetX MNXR84894.
- D-Altronate + NAD+ ⇌ H+ + NADH + D-Tagaturonate in the cytosol. tagaturonate reductase (EC 1.1.1.58), encoded by WP_000854633.1 or ECEC1738_RS15000. MetaNetX MNXR4977.
- 3-keto-L-gulonate-6-phosphate + H+ → CO2 + L-Xylulose 5-phosphate in the cytosol. 3-keto-L-gulonate 6-phosphate decarboxylase (EC 4.1.1.85), encoded by ECEC1738_RS01030. MetaNetX MNXR3177.
- L-Ribulose 5-phosphate ⇌ L-Xylulose 5-phosphate in the cytosol. L-ribulose-5-phosphate 3-epimerase (EC 5.1.3.22, 5.-.-.-), encoded by 1005535.3.4439_38.peg or 1005535.3.5284_37.peg. MetaNetX MNXR5347.
- H+ + (R)-lactaldehyde + NADH ⇌ (R)-propane-1,2-diol + NAD+ in the cytosol. lacaldehyde reductase (R-propane-1,2-diol forming) (EC 1.1.1.77), encoded by WP_000013588.1 or ECEC1738_RS08070. MetaNetX MNXR30684.
- H+ + (R)-lactaldehyde + NADPH ⇌ (R)-propane-1,2-diol + NADP+ in the cytosol. Lacaldehyde reductase (R-propane-1,2-diol forming), NADPH (EC 1.1.1.21), encoded by WP_001186359.1. MetaNetX MNXR15079.
- D-Mannonate → 2-Dehydro-3-deoxy-D-gluconate + H2O in the cytosol. D-mannonate hydrolyase (EC 4.2.1.8), encoded by ECEC1738_RS24465 or WP_000438581.1. MetaNetX MNXR3617.
- ATP + D-ribulose 5-phosphate(2-) ⇌ ADP + H+ + D-Ribulose 1,5-bisphosphate in the cytosol. ATP:D-ribulose-5-phosphate 1-phosphotransferase (EC 2.7.1.19), encoded by WP_001274677.1 or ECEC1738_RS24100. MetaNetX MNXR8268.
- L-Ribulose 5-phosphate ⇌ D-xylulose 5-phosphate(2-) in the cytosol. L-ribulose-phosphate 4-epimerase (EC 5.1.3.4), encoded by ECEC1738_RS23735 or WP_000888654.1. MetaNetX MNXR4588.
- ATP + L-xylulose ⇌ ADP + H+ + L-Xylulose 1-phosphate in the cytosol. Rhamnulokinase (EC 2.7.1.5), encoded by ECEC1738_RS02330 or WP_000144081.1. MetaNetX MNXR73818.
- UDPglucose ⇌ H2O + UDP-4-dehydro-6-deoxy-D-glucose in the cytosol. UDP-glucose 4,6-hydro-lyase (UDP-4-dehydro-6-deoxy-D-glucose-forming), encoded by ECEC1738_RS24465 or WP_000438581.1.
- H2O + 2 NAD+ + UDPglucose ⇌ 3 H+ + 2 NADH + UDP-D-glucuronate in the cytosol. UDPglucoseNAD+ oxidoreductase (EC 1.1.1.22), encoded by WP_000704871.1 or ECEC1738_RS11880. MetaNetX MNXR70030.
- aldehydo-D-xylose ⇌ D-xylulose in the cytosol. xylose isomerase (EC 5.3.1.5), encoded by (WP_001149589.1 or ECEC1738_RS03865) or (ECEC1738_RS02000 or WP_000789986.1). MetaNetX MNXR93714.

Genes: ECEC1738_RS05740, ECEC1738_RS07850, WP_001186359.1, WP_001199352.1, ECEC1738_RS06275, WP_000151715.1, ECEC1738_RS23730, WP_001170658.1, ECEC1738_RS11780, ECEC1738_RS11865, ECEC1738_RS14380, ECEC1738_RS04100, WP_000603526.1, ECEC1738_RS07855, ECEC1738_RS16190, WP_000853959.1, WP_000635546.1, WP_001295424.1, WP_000187445.1, ECEC1738_RS06270, ECEC1738_RS01030, WP_000013588.1, ECEC1738_RS08070, ECEC1738_RS24460, ECEC1738_RS14880, WP_000208194.1, ECEC1738_RS24465, WP_000438581.1, WP_001274677.1, ECEC1738_RS24100, 1005535.3.4439_38.peg, 1005535.3.5284_37.peg, ECEC1738_RS23735, WP_000888654.1, ECEC1738_RS02330, WP_000144081.1, WP_000854633.1, ECEC1738_RS15000, WP_000704871.1, ECEC1738_RS11880, WP_001149589.1, ECEC1738_RS03865, ECEC1738_RS02000, WP_000789986.1